One subsystem of KBase model GCF_000011385.1, a genome-scale metabolic model of Gloeobacter violaceus PCC 7421: 3 reactions and 2 genes.
The model file names no subsystems; reactions are grouped by the subsystem or pathway that their identifiers have in BiGG, VMH, KEGG or MetaCyc, so a group may be only a fragment of its pathway.

1. L-tyrosine carboxy-lyase (tyramine-forming), EC 4.1.1.25, 4.1.1.28
   H+ + L-Tyrosine => CO2 + Tyramine  (cytosol)
   Genes: gll2670

2. 5-Oxopent-3-ene-1,2,5-tricarboxylate carboxy-lyase, EC 4.1.1.68
   H+ + 5-Carboxy-2-oxohept-3-enedioate => CO2 + 2-Hydroxyhepta-2,4-dienedioate  (cytosol)
   Genes: gll3824

3. rxn02885, EC 5.3.2.M1, 5.3.3.-
   2-Hydroxyhepta-2,4-dienedioate => 2-Oxohept-3-enedioate  (cytosol)
   Genes: gll3824

Subsystem: Tyrosine metabolism